Organism: Bos taurus
Category: Metabolic

Description
A triglyceride (TG, triacylglycerol, TAG, or triacylglyceride) is an ester derived from glycerol and three fatty acids. Triglycerides are the main constituents of body fat in humans and other animals, as well as vegetable fat. They are also present in the blood to enable the bidirectional transference of adipose fat and blood glucose from the liver, and are a major component of human skin oils (Wikipedia). De novo biosynthesis of triglycerides is also known as the phosphatidic acid pathway, and it is mainly associated with the liver and adipose tissue. All membrane-localized enzymes are coloured dark green in the image. First, dihydroxyacetone phosphate (or glycerone phosphate) from glycolysis is used by the cytosolic enzyme glycerol-3-phosphate dehydrogenase [NAD(+)] to synthesize sn-glycerol 3-phosphate. Second, the mitochondrial outer membrane enzyme glycerol-3-phosphate acyltransferase esterifies an acyl-group to the sn-1 position of sn-glycerol 3-phosphate to form 1-acyl-sn-glycerol 3-phosphate (lysophosphatidic acid or LPA). The next three steps are localized to the endoplasmic reticulum membrane. The enzyme 1-acyl-sn-glycerol-3-phosphate acyltransferase converts LPA into phosphatidic acid (1,2-diacyl-sn-glycerol 3-phosphate) by esterifying an acyl-group to the sn-2 position of the glycerol backbone. Next, magnesium-dependent phosphatidate phosphatase catalyzes the conversion of phosphatidic acid into diacylglycerol. Last, the enzyme diacylglycerol O-acyltransferase synthesizes triacylglycerol from diacylglycerol and a fatty acyl-CoA.

Steps
1. NADH + Dihydroxyacetone phosphate + Hydrogen Ion => NAD + Glycerol 3-phosphate; enzyme: Glycerol-3-phosphate dehydrogenase [NAD(+)], cytoplasmic (GPD1)
2. Stearoyl-CoA + Glycerol 3-phosphate => Coenzyme A + LPA(18:0/0:0); enzyme: Dihydroxyacetone phosphate acyltransferase (GNPAT)
3. Transport: LPA(18:0/0:0) [Mitochondrial Outer Membrane] => LPA(18:0/0:0) [Endoplasmic Reticulum Membrane]
4. Stearoyl-CoA + LPA(18:0/0:0) => Coenzyme A + PA(18:0/18:0); enzyme: 1-acyl-sn-glycerol-3-phosphate acyltransferase alpha (AGPAT1)
5. Water + PA(18:0/18:0) => DG(18:0/18:0/0:0) + Phosphate; enzyme: Lipin 1 (LPIN1)
6. alpha-Linolenoyl-CoA + DG(18:0/18:0/0:0) => Coenzyme A + TG(18:0/18:0/18:3(9Z,12Z,15Z)); enzyme: Diacylglycerol O-acyltransferase 1 (DGAT1)

Linked pathways
Glycolysis via Dihydroxyacetone phosphate

Proteins
Glycerol-3-phosphate dehydrogenase [NAD(+)], cytoplasmic (GPD1, Q5EA88); Dihydroxyacetone phosphate acyltransferase (GNPAT, A4IF87); Lipin 1 (LPIN1, E1BPE8); Diacylglycerol O-acyltransferase 1 (DGAT1, Q8MK44); 1-acyl-sn-glycerol-3-phosphate acyltransferase alpha (AGPAT1, Q95JH2)

Metabolites
Coenzyme A; DG(18:0/18:0/0:0); Dihydroxyacetone phosphate; Glycerol 3-phosphate; Hydrogen Ion; LPA(18:0/0:0); NAD; NADH; PA(18:0/18:0); Phosphate; Stearoyl-CoA; TG(18:0/18:0/18:3(9Z,12Z,15Z)); Water; alpha-Linolenoyl-CoA

Pathway: De Novo Triacylglycerol Biosynthesis TG(18:0/18:0/18:3(9Z,12Z,15Z)) (SMP0074552, PW075568)